One subsystem of 1870984.4 (emmamglass/ProbioticsAndWomensHealth), a genome-scale metabolic model of Anaerococcus mediterraneensis: 4 reactions and 5 genes.
The model file names no subsystems; reactions are grouped by the subsystem or pathway that their identifiers have in BiGG, VMH, KEGG or MetaCyc, so a group may be only a fragment of its pathway.
Identifiers like phr:C6569_00880 are KEGG genes, often of other species, which seem to stand in for this genome's matching genes.

1. vanillin:NAD oxidoreductase, EC 1.2.1.67
   Vanillin + H2O + NAD <-> Vanillate + NADH + 2 H+  (cytosol)
   Genes: phr:C6569_00880

2. Acylamide aminohydrolase, EC 3.5.1.4
   Benzamide + H2O -> Benzoate + NH3  (cytosol)
   Genes: vei:Veis_0353 or lagg:B0E33_10030

3. Benzoyl phosphate phosphohydrolase, EC 3.6.1.7
   Benzoyl phosphate + H2O -> Phosphate + H+ + Benzoate  (cytosol)
   Genes: apr:Apre_0986

4. (S)-2-Hydroxy-2-Phenylacetate:Acceptor 2-Oxidoreductase, EC 1.1.99.31
   (S)-Mandelate + FMN <-> Benzoylformate + FMNH2  (cytosol)
   Genes: bhm:D558_0941

Genes: phr:C6569_00880, vei:Veis_0353, lagg:B0E33_10030, apr:Apre_0986, bhm:D558_0941

Subsystem: Aminobenzoate degradation